Nitrogen metabolism in an organism or community that the file does not name
Subsystem of KG9_re.fbamodel (YunliEricHsieh/IMIC), a genome-scale metabolic model of an organism or community that the file does not name. It holds 4 reactions and 2 genes.
The model file names no subsystems; reactions are grouped by the subsystem or pathway that their identifiers have in BiGG, VMH, KEGG or MetaCyc, so a group may be only a fragment of its pathway.

reaction | equation | compartment | EC | gene rule | PMID
rxn00102_c0: carbonate hydro-lyase (carbon-dioxide-forming) | H+ + H2CO3 <-> H2O + CO2 | cytosol | 4.2.1.1 | gene-HLX52_09885 | -
rxn05064_c0: carbamate hydro-lyase | 2 H+ + Carbamate -> CO2 + NH3 | cytosol | 3.5.1.110, 4.2.1.104 | - | -
rxn05890_c0: nitric-oxide:oxidized azurin oxidoreductase | H2O + NO + Oxidized azurin <-> 2 H+ + Nitrite + Reduced azurin | cytosol | 1.7.2.1 | gene-HLX52_06875 | -
rxn00567_c0: nitric-oxide:ferricytochrome-c oxidoreductase | H2O + Cytochrome c3+ + NO <-> 2 H+ + Nitrite + Cytochrome c2+ | cytosol | 1.7.2.1 | gene-HLX52_06875 | -

Genes: gene-HLX52_09885, gene-HLX52_06875